Chloroalkane and chloroalkene degradation in Streptococcus equi subsp. equi
Subsystem of 148942.549 (emmamglass/PATHGENN), a genome-scale metabolic model of Streptococcus equi subsp. equi. It holds 4 reactions and 4 genes.
The model file names no subsystems; reactions are grouped by the subsystem or pathway that their identifiers have in BiGG, VMH, KEGG or MetaCyc, so a group may be only a fragment of its pathway.
Identifiers like dia:Dtpsy_1592 are KEGG genes, often of other species, which seem to stand in for this genome's matching genes.

reaction | equation | compartment | EC | gene rule | PMID
cis-1,3-Dichloropropene chlorohydrolase | cis-1,3-Dichloropropene + H2O ⇌ H+ + Cl- + cis-3-Chloro-2-propene-1-ol | cytosol | 3.8.1.5 | dia:Dtpsy_1592 | -
1,2-Dichloroethane halidohydrolase | Dutch liquid + H2O ⇌ 2-Chloroethanol + H+ + Cl- | cytosol | 3.8.1.5 | dia:Dtpsy_1592 | -
trans-1,3-Dichloropropene chlorohydrolase | trans-1,3-Dichloropropene + H2O ⇌ trans-3-Chloro-2-propene-1-ol + H+ + Cl- | cytosol | 3.8.1.5 | dia:Dtpsy_1592 | -
cis-3-Chloro-2-propene-1-ol:NAD+ oxidoreductase | cis-3-Chloro-2-propene-1-ol + NAD ⇌ cis-3-Chloroallyl aldehyde + NADH + H+ | cytosol | 1.1.1.1 | sez:Sez_0043 or sez:Sez_0046 or std:SPPN_10495 | -

Genes: sez:Sez_0043, sez:Sez_0046, std:SPPN_10495, dia:Dtpsy_1592